methylglyoxal degradation VI in an organism or community that the file does not name
Subsystem of filtered-Reactions.tbl (DriesClose/Validation-PaRMMoSaHN), a genome-scale metabolic model of an organism or community that the file does not name. It holds 5 reactions and 5 genes.

- NAD + 1,2-Ethanediol <=> H+ + NADH + Glycolaldehyde in the cytosol. 1,2-Ethanediol:NAD+ oxidoreductase (EC 1.1.1.77), encoded by EABAIN_11850.
- NAD + 1,2-Propanediol <=> H+ + NADH + L-Lactaldehyde in the cytosol. Propane-1,2-diol:NAD+ oxidoreductase (EC 1.1.1.77), encoded by EABAIN_11850.
- NAD + (2S)-propane-1,2-diol <=> H+ + NADH + L-Lactaldehyde in the cytosol. (S)-Propane-1,2-diol:NAD+ oxidoreductase (EC 1.1.1.77), encoded by EABAIN_11850.
- NAD + (R)-1,2-Propanediol <=> H+ + NADH + D-Lactaldehyde in the cytosol. (R)-Propane-1,2-diol:NAD+ oxidoreductase (EC 1.1.1.77), encoded by EABAIN_11850.
- NAD + D-Lactaldehyde <=> H+ + NADH + 2-Oxopropanal in the cytosol. (R)-Lactaldehyde:NAD+ oxidoreductase (EC 1.1.1.21, 1.1.1.139), encoded by EABAIN_01540 or EABAIN_01890 or EABAIN_06590 or EABAIN_10490.